Organism: Bos taurus
Category: Metabolic
Propagated by homology from PW044129

## Description
A triglyceride (TG, triacylglycerol, TAG, or triacylglyceride) is an ester derived from glycerol and three fatty acids. Triglycerides are the main constituents of body fat in humans and other animals, as well as vegetable fat. They are also present in the blood to enable the bidirectional transference of adipose fat and blood glucose from the liver, and are a major component of human skin oils. (Wikipedia) De novo biosynthesis of triglycerides is also known as the phosphatidic acid pathway, and it is mainly associated with the liver and adipose tissue. All membrane-localized enzymes are coloured dark green in the image. First, dihydroxyacetone phosphate (or glycerone phosphate) from glycolysis is used by the cytosolic enzyme glycerol-3-phosphate dehydrogenase [NAD(+)] to synthesize sn-glycerol 3-phosphate. Second, the mitochondrial outer membrane enzyme glycerol-3-phosphate acyltransferase esterifies an acyl-group to the sn-1 position of sn-glycerol 3-phosphate to form 1-acyl-sn-glycerol 3-phosphate (lysophosphatidic acid or LPA). The next three steps are localized to the endoplasmic reticulum membrane. The enzyme 1-acyl-sn-glycerol-3-phosphate acyltransferase converts LPA into phosphatidic acid (1,2-diacyl-sn-glycerol 3-phosphate) by esterifying an acyl-group to the sn-2 position of the glycerol backbone. Next, magnesium-dependent phosphatidate phosphatase catalyzes the conversion of phosphatidic acid into diacylglycerol. Last, the enzyme diacylglycerol O-acyltransferase synthesizes triacylglycerol from diacylglycerol and a fatty acyl-CoA.

## Proteins
Glycerol-3-phosphate dehydrogenase [NAD(+)], cytoplasmic (GPD1, Q5EA88)

## Metabolites
Coenzyme A; DG(i-24:0/i-20:0/0:0); Dihydroxyacetone phosphate; Glycerol 3-phosphate; Hydrogen Ion; Isoeicosanoyl-CoA; Isotetracosanoyl-CoA; Isotetradecanoyl-CoA; LysoPA(i-24:0/0:0); NAD; NADH; PA(i-24:0/i-20:0); Phosphate; TG(i-24:0/i-20:0/i-14:0); Water

## Reactions among these elements
1. Dihydroxyacetone phosphate + NADH => Glycerol 3-phosphate + NAD; catalysed by Glycerol-3-phosphate dehydrogenase [NAD(+)], cytoplasmic (GPD1)
2. Isotetracosanoyl-CoA + Glycerol 3-phosphate => Coenzyme A + LysoPA(i-24:0/0:0); catalysed by Glycerol-3-phosphate acyltransferase (GNPAT)
3. LysoPA(i-24:0/0:0) + Isoeicosanoyl-CoA => Coenzyme A + PA(i-24:0/i-20:0); catalysed by 1-Acyl-sn-glycerol-3-phosphate acyltransferase
4. PA(i-24:0/i-20:0) + Water => DG(i-24:0/i-20:0/0:0) + Phosphate; catalysed by Phosphatidate phosphatase
5. DG(i-24:0/i-20:0/0:0) + Isotetradecanoyl-CoA => TG(i-24:0/i-20:0/i-14:0) + Coenzyme A; catalysed by Diacylglycerol O-acyltransferase

Pathway: De Novo Triacylglycerol Biosynthesis TG(i-24:0/i-20:0/i-14:0) (PW168010)